Bifidobacterium shunt in Ruminococcus sp. 5
Subsystem of Generated by homology with MetaCyc database (JunGeng/Microbiota-D3), a genome-scale metabolic model of Ruminococcus sp. 5. It holds 14 reactions and 15 genes.

reaction | equation | compartment | EC | gene rule | PMID
L-lactate dehydrogenase | (S)-lactate + NAD+ <-> NADH + H+ + pyruvate | system | 1.1.1.27 | WP_008703016.1 | -
glucokinase;alpha-D-glucopyranose 6-kinase;ATP:D-glucose 6-phosphotransferase;hexokinase | ATP + D-Glucose -> ADP + D-glucose-6-phosphate + H+ | system | 2.7.1.1, 2.7.1.2 | WP_008705887.1 or WP_008707079.1 | -
phosphohexose isomerase;phosphoglucose isomerase;glucose-6-phosphate isomerase;Glucose-6-phosphate isomerase;glucose 6-phosphate isomerase | D-glucose-6-phosphate <-> beta-D-fructofuranose 6-phosphate | system | 5.3.1.9 | WP_008705267.1 | -
fructose-6-phosphate phosphoketolase;D-fructose 6-phosphate phosphoketolase;D-fructose-6-phosphate D-erythrose-4-phosphate-lyase (adding phosphate acetyl-phosphate-forming) | beta-D-fructofuranose 6-phosphate + phosphate -> acetyl phosphate + D-erythrose 4-phosphate + H2O | system | 4.1.2.22 | WP_008706824.1 | -
acetate kinase | acetate + ATP <-> acetyl phosphate + ADP | system | 2.7.2.1 | WP_008704712.1 | -
2,3-bisphosphoglycerate-independent phosphoglycerate mutase;2,3-bisphosphoglycerate-dependent phosphoglycerate mutase;cofactor-independent phosphoglycerate mutase | 2-phospho-D-glycerate <-> 3-phospho-D-glycerate | system | 5.4.2.12 | WP_008704048.1 | -
phosphoglycerate kinase;3-phosphoglycerate kinase | ATP + 3-phospho-D-glycerate <-> ADP + 3-phospho-D-glyceroyl-phosphate | system | 2.7.2.3 | WP_008704060.1 | -
glyceraldehyde-3-phosphate dehydrogenase;NAD-dependent glyceraldehyde-3-phosphate dehydrogenase;NAD+-dependent glyceraldehyde-3-phosphate dehydrogenase;glyceraldehyde 3-phosphate dehydrogenase | D-glyceraldehyde 3-phosphate + NAD+ + phosphate <-> 3-phospho-D-glyceroyl-phosphate + NADH + H+ | system | 1.2.1.12 | WP_008704062.1 | -
enolase;phosphoglycerate enolase;phosphopyruvate hydratase | 2-phospho-D-glycerate <-> phosphoenolpyruvate + H2O | system | 4.2.1.11 | WP_008708204.1 or WP_044952547.1 | -
pyruvate kinase | ADP + phosphoenolpyruvate + H+ -> ATP + pyruvate | system | 2.7.1.40 | WP_008706820.1 | -
transketolase;sedoheptulose-7-phosphate:D-glyceraldehyde-3-phosphate glycoaldehyde transferase | Sedoheptulose7-phosphate + D-glyceraldehyde 3-phosphate <-> ribose-5-phosphate + D-xylulose 5-phosphate | system | 2.2.1.1 | WP_008706915.1 | -
ribose-5-phosphate isomerase;ribose-5-phosphate isomerase A;ribose 5-phosphate isomerase | ribose-5-phosphate <-> D-ribulose 5-phosphate | system | 5.3.1.6 | WP_008707935.1 | -
ribulose-phosphate 3-epimerase;ribulose phosphate 3-epimerase;pentose-5-phosphate 3-epimerase | D-ribulose 5-phosphate <-> D-xylulose 5-phosphate | system | 5.1.3.1 | WP_026648253.1 | -
xylulose-5-phosphate phosphoketolase;D-xylulose-5-phosphate D-glyceraldehyde-3-phosphate-lyase (adding phosphate acetyl-phosphate-forming);D-xylulose 5-phosphate phosphoketolase | phosphate + D-xylulose 5-phosphate -> acetyl phosphate + D-glyceraldehyde 3-phosphate + H2O | system | 4.1.2.9 | WP_008706824.1 | -